Pentose and glucuronate interconversions in Streptomyces coelicolor A3(2)
Subsystem of Sco-GEM (hongzhonglu/AlphaGEM), a genome-scale metabolic model of Streptomyces coelicolor A3(2). It holds 7 reactions and 9 genes.
The model file names no subsystems; reactions are grouped by the subsystem or pathway that their identifiers have in BiGG, VMH, KEGG or MetaCyc, so a group may be only a fragment of its pathway.

- NAD+ + 2-Dehydro-3-deoxy-D-gluconate ⇌ H+ + NADH + 3-deoxy-D-glycero-2,5-hexodiulosonate in the cytoplasm. 2-dehydro-3-deoxy-D-gluconate 5-dehydrogenase;2,5-didehydro-3-deoxy-L-galactonate 5-reductase;2-keto-3-deoxy-D-gluconate dehydrogenase (EC 1.1.1.127), encoded by SCO3476.
- D-Arabinitol + NAD+ ⇌ H+ + NADH + D-Xylulose in the cytoplasm. D-arabinitol 4-dehydrogenase (NAD) (EC 1.1.1.11), encoded by SCO0737.
- D-Xylulose ⇌ D-Lyxose in the cytoplasm. D-lyxose ketol-isomerase (EC 5.3.1.15), no gene assigned.
- 2,5-Dioxopentanoate + H2O + NADP+ → 2-Oxoglutarate + 2 H+ + NADPH in the cytoplasm. 2,5-dioxopentanoate:NADP+ 5-oxidoreductase (EC 1.2.1.3), encoded by SCO1706 or SCO3420 or SCO4913 or SCO5679.
- ribitol + NAD+ ⇌ D-ribulose + H+ + NADH in the cytoplasm. ribitol dehydrogenase (EC 1.1.1.56), encoded by SCO6550.
- D-xylonolactone + H2O → H+ + D-xylonate in the cytoplasm. D-xylonolactonase, encoded by SCO2439.
- D-xylonate → 2-dehydro-3-deoxy-D-arabinonate + H2O in the cytoplasm. D-xylonate dehydratase (EC 4.2.1.82), encoded by SCO2401.